Fatty acid biosynthesis in Syntrophomonas sp. DTU018
Subsystem of 1671629.0 (lanl/friendlyNets), a genome-scale metabolic model of Syntrophomonas sp. DTU018. It holds 24 reactions and 10 genes.
The model file names no subsystems; reactions are grouped by the subsystem or pathway that their identifiers have in BiGG, VMH, KEGG or MetaCyc, so a group may be only a fragment of its pathway.

1. (3R)-3-Hydroxybutanoyl-[acyl-carrier-protein] hydro-lyase, EC 2.3.1.85, 2.3.1.86, 4.2.1.58
   (R)-3-Hydroxyoctanoyl-[acyl-carrier protein] <=> (2E)-Octenoyl-[acp] + H2O  (cytosol)
   Genes: HCF71563.1

2. (3R)-3-Hydroxybutanoyl-[acyl-carrier-protein] hydro-lyase, EC 4.2.1.58
   (R)-3-Hydroxybutanoyl-[acyl-carrier protein] <=> But-2-enoyl-[acyl-carrier protein] + H2O  (cytosol)
   Genes: HCF71563.1

3. (3R)-3-Hydroxypalmitoyl-[acyl-carrier-protein] hydro-lyase, EC 2.3.1.85, 2.3.1.86, 4.2.1.59
   HMA <=> (2E)-Tetradecenoyl-[acp] + H2O  (cytosol)
   Genes: HCF71563.1

4. (3R)-3-Hydroxypalmitoyl-[acyl-carrier-protein]:NADP+ oxidoreductase, EC 1.1.1.100, 2.3.1.85, 2.3.1.86
   R-3-hydroxypalmitoyl-acyl-carrierprotein- + NADP <=> 3-oxohexadecanoyl-acp + NADPH  (cytosol)
   Genes: HCF71566.1

5. (3R)-3-Hydroxydodecanoyl-[acyl-carrier-protein]:NADP+ oxidoreductase, EC 1.1.1.100, 2.3.1.85, 2.3.1.86
   D-3-Hydroxydodecanoyl-[acp] + NADP <=> NADPH + 3-oxododecanoyl-acp  (cytosol)
   Genes: HCF71566.1

6. (3R)-3-Hydroxydecanoyl-[acyl-carrier-protein]:NADP+ oxidoreductase, EC 1.1.1.100, 2.3.1.85, 2.3.1.86
   (R)-3-Hydroxydecanoyl-[acyl-carrier protein] + NADP <=> 3-oxodecanoyl-acp + NADPH + H+  (cytosol)
   Genes: HCF71566.1

7. (3R)-3-Hydroxyhexanoyl-[acyl-carrier-protein]:NADP+ oxidoreductase, EC 1.1.1.100, 2.3.1.85, 2.3.1.86
   D-3-Hydroxyhexanoyl-[acp] + NADP <=> NADPH + 3-Oxohexanoyl-[acp]  (cytosol)
   Genes: HCF71566.1

8. (3R)-3-Hydroxybutanoyl-[acyl-carrier-protein] hydro-lyase, EC 2.3.1.85, 2.3.1.86, 4.2.1.58
   D-3-Hydroxyhexanoyl-[acp] <=> (2E)-Hexenoyl-[acp] + H2O  (cytosol)
   Genes: HCF71563.1

9. (3R)-3-Hydroxybutanoyl-[acyl-carrier protein]:NADP+ oxidoreductase, EC 1.1.1.100, 2.3.1.85, 2.3.1.86
   NADP + (R)-3-Hydroxybutanoyl-[acyl-carrier protein] <=> NADPH + Acetoacetyl-ACP  (cytosol)
   Genes: HCF71566.1

10. Palmitate:CoA ligase (AMP-forming), EC 6.2.1.3
   Palmitate + ATP + CoA => Palmitoyl-CoA + PPi + AMP + H+  (cytosol)
   Genes: HCF72107.1

11. (3R)-3-Hydroxytetradecanoyl-[acyl-carrier-protein]:NADP+ oxidoreductase, EC 1.1.1.100, 2.3.1.85, 2.3.1.86
   NADP + HMA <=> NADPH + 3-oxotetradecanoyl-acp  (cytosol)
   Genes: HCF71566.1

12. (3R)-3-Hydroxybutanoyl-[acyl-carrier-protein] hydro-lyase, EC 2.3.1.85, 2.3.1.86, 4.2.1.58
   D-3-Hydroxydodecanoyl-[acp] <=> (2E)-Dodecenoyl-[acp] + H2O  (cytosol)
   Genes: HCF71563.1

13. Acetyl-CoA:carbon-dioxide ligase (ADP-forming), EC 6.4.1.2
   ATP + Acetyl-CoA + H2CO3 => ADP + Phosphate + H+ + Malonyl-CoA  (cytosol)
   Genes: HCF71561.1 or HCF71562.1

14. Malonyl-CoA:[acyl-carrier-protein] S-malonyltransferase, EC 2.3.1.39, 2.3.1.85, 2.3.1.86
   H+ + Malonyl-CoA + ACP <=> CoA + Malonyl-acyl-carrierprotein-  (cytosol)
   Genes: HCF71567.1 or HCF70971.1 or HCF71565.1

15. butyryl-[acyl-carrier protein]:malonyl-[acyl-carrier-protein] C-acyltransferase (decarboxylating), EC 2.3.1.179, 2.3.1.180, 2.3.1.41
   Butyryl-ACP + Malonyl-acyl-carrierprotein- => 3-Oxohexanoyl-[acp] + ACP + CO2  (cytosol)
   Genes: HCF71564.1

16. acetyl-CoA:[acyl-carrier-protein] S-acetyltransferase, EC 2.3.1.179, 2.3.1.180, 2.3.1.38
   Acetyl-CoA + ACP <=> CoA + Acetyl-ACP  (cytosol)
   Genes: HCF70971.1 or HCF71565.1

17. Acyl-[acyl-carrier-protein]:malonyl-[acyl-carrier-protein] C-acyltransferase (decarboxylating), EC 2.3.1.179, 2.3.1.180, 2.3.1.41
   Acetyl-ACP + Malonyl-acyl-carrierprotein- => CO2 + Acetoacetyl-ACP + ACP  (cytosol)
   Genes: HCF71564.1

18. hexanoyl-[acyl-carrier protein]:malonyl-[acyl-carrier-protein] C-acyltransferase (decarboxylating), EC 2.3.1.179, 2.3.1.180, 2.3.1.41
   Hexanoyl-ACP + H+ + Malonyl-acyl-carrierprotein- => 3-oxooctanoyl-acp + CO2 + ACP  (cytosol)
   Genes: HCF71564.1

19. (3R)-3-Hydroxyoctanoyl-[acyl-carrier-protein]:NADP+ oxidoreductase, EC 1.1.1.100, 2.3.1.85, 2.3.1.86
   NADP + (R)-3-Hydroxyoctanoyl-[acyl-carrier protein] <=> NADPH + H+ + 3-oxooctanoyl-acp  (cytosol)
   Genes: HCF71566.1

20. FabH, EC 2.3.1.180
   Acetyl-CoA + Malonyl-acyl-carrierprotein- => Acetoacetyl-ACP + CoA + CO2  (cytosol)
   Genes: HCF71569.1

21. Decanoyl-[acyl-carrier protein]:malonyl-[acyl-carrier-protein] C-acyltransferase (decarboxylating), EC 2.3.1.179, 2.3.1.180, 2.3.1.41
   Decanoyl-ACP + Malonyl-acyl-carrierprotein- => 3-oxododecanoyl-acp + CO2 + ACP  (cytosol)
   Genes: HCF71564.1

22. dodecanoyl-[acyl-carrier-protein]:malonyl-[acyl-carrier-protein] C-acyltransferase (decarboxylating), EC 2.3.1.179, 2.3.1.180, 2.3.1.41
   Dodecanoyl-ACP + Malonyl-acyl-carrierprotein- => 3-oxotetradecanoyl-acp + CO2 + ACP  (cytosol)
   Genes: HCF71564.1

23. Tetradecanoyl-[acyl-carrier protein]:malonyl-[acyl-carrier-protein] C-acyltransferase (decarboxylating), EC 2.3.1.179, 2.3.1.180, 2.3.1.41
   Myristoyl-ACP + Malonyl-acyl-carrierprotein- => CO2 + 3-oxohexadecanoyl-acp + ACP  (cytosol)
   Genes: HCF71564.1

24. Octanoyl-[acyl-carrier protein]:malonyl-[acyl-carrier-protein] C-acyltransferase (decarboxylating), EC 2.3.1.179, 2.3.1.180, 2.3.1.41
   Octanoyl-ACP + Malonyl-acyl-carrierprotein- => CO2 + 3-oxodecanoyl-acp + ACP  (cytosol)
   Genes: HCF71564.1

Genes: HCF71563.1, HCF71564.1, HCF71569.1, HCF71566.1, HCF71567.1, HCF70971.1, HCF71565.1, HCF72107.1, HCF71561.1, HCF71562.1